Reactions with no subsystem in an organism or community that the file does not name (part 82 of 113)
Subsystem of modelKMX_BGL (edkerk/pcSecYeastSpecies), a genome-scale metabolic model of an organism or community that the file does not name. It holds 17128 reactions and 738 genes.

- 433 ATP + 866 H2O + 433 GTP + 13 Val-tRNA(Val) + 18 Ile-tRNA(Ile) + 25 Leu-tRNA(Leu) + 2 Trp-tRNA(Trp) + 4 Met-tRNA(Met) + 4 Cys-tRNA(Cys) + 5 His-tRNA(His) + 5 Tyr-tRNA(Tyr) + 21 Ala-tRNA(Ala) + 7 Asn-tRNA(Asn) + 7 Gln-tRNA(Gln) + 13 Gly-tRNA(Gly) + 18 Lys-tRNA(Lys) + 3 Phe-tRNA(Phe) + 11 Pro-tRNA(Pro) + 13 Ser-tRNA(Ser) + 10 Thr-tRNA(Thr) + 12 Asp-tRNA(Asp) + 8 s_0428 + 17 s_0748 -> 866 H+ + 433 ADP + 866 phosphate + 433 GDP + 13 tRNA(Val), cytoplasmic + 18 tRNA(Ile), cytoplasmic + 25 tRNA(Leu), cytoplasmic + 2 tRNA(Trp), cytoplasmic + 4 tRNA(Met), cytoplasmic + 4 tRNA(Cys), cytoplasmic + 5 tRNA(His), cytoplasmic + 5 tRNA(Tyr), cytoplasmic + 21 tRNA(Ala), cytoplasmic + 7 tRNA(Asn), cytoplasmic + 7 tRNA(Gln), cytoplasmic + 13 tRNA(Gly), cytoplasmic + 18 tRNA(Lys), cytoplasmic + 3 tRNA(Phe), cytoplasmic + 11 tRNA(Pro), cytoplasmic + 13 tRNA(Ser), cytoplasmic + 10 tRNA(Thr), cytoplasmic + 12 tRNA(Asp), cytoplasmic + KLMA 30650 peptide + 8 s_1583 + 17 s_1591 in the cytoplasm. r_KLMA_30650_peptide_translation, no gene assigned.
- 1335 ATP + 2670 H2O + 1335 GTP + 37 Val-tRNA(Val) + 31 Ile-tRNA(Ile) + 57 Leu-tRNA(Leu) + 10 Trp-tRNA(Trp) + 15 Met-tRNA(Met) + 6 Cys-tRNA(Cys) + 17 His-tRNA(His) + 39 Tyr-tRNA(Tyr) + 47 Ala-tRNA(Ala) + 34 Asn-tRNA(Asn) + 41 Gln-tRNA(Gln) + 28 Gly-tRNA(Gly) + 40 Lys-tRNA(Lys) + 38 Phe-tRNA(Phe) + 30 Pro-tRNA(Pro) + 62 Ser-tRNA(Ser) + 38 Thr-tRNA(Thr) + 34 Asp-tRNA(Asp) + 26 s_0428 + 37 s_0748 -> 2670 H+ + 1335 ADP + 2670 phosphate + 1335 GDP + 37 tRNA(Val), cytoplasmic + 31 tRNA(Ile), cytoplasmic + 57 tRNA(Leu), cytoplasmic + 10 tRNA(Trp), cytoplasmic + 15 tRNA(Met), cytoplasmic + 6 tRNA(Cys), cytoplasmic + 17 tRNA(His), cytoplasmic + 39 tRNA(Tyr), cytoplasmic + 47 tRNA(Ala), cytoplasmic + 34 tRNA(Asn), cytoplasmic + 41 tRNA(Gln), cytoplasmic + 28 tRNA(Gly), cytoplasmic + 40 tRNA(Lys), cytoplasmic + 38 tRNA(Phe), cytoplasmic + 30 tRNA(Pro), cytoplasmic + 62 tRNA(Ser), cytoplasmic + 38 tRNA(Thr), cytoplasmic + 34 tRNA(Asp), cytoplasmic + KLMA 30654 peptide + 26 s_1583 + 37 s_1591 in the cytoplasm. r_KLMA_30654_peptide_translation, no gene assigned.
- 753 ATP + 1506 H2O + 753 GTP + 24 Val-tRNA(Val) + 13 Ile-tRNA(Ile) + 26 Leu-tRNA(Leu) + 5 Trp-tRNA(Trp) + 11 Met-tRNA(Met) + 3 Cys-tRNA(Cys) + 11 His-tRNA(His) + 20 Tyr-tRNA(Tyr) + 36 Ala-tRNA(Ala) + 14 Asn-tRNA(Asn) + 8 Gln-tRNA(Gln) + 29 Gly-tRNA(Gly) + 27 Lys-tRNA(Lys) + 19 Phe-tRNA(Phe) + 12 Pro-tRNA(Pro) + 26 Ser-tRNA(Ser) + 19 Thr-tRNA(Thr) + 23 Asp-tRNA(Asp) + 17 s_0428 + 33 s_0748 -> 1506 H+ + 753 ADP + 1506 phosphate + 753 GDP + 24 tRNA(Val), cytoplasmic + 13 tRNA(Ile), cytoplasmic + 26 tRNA(Leu), cytoplasmic + 5 tRNA(Trp), cytoplasmic + 11 tRNA(Met), cytoplasmic + 3 tRNA(Cys), cytoplasmic + 11 tRNA(His), cytoplasmic + 20 tRNA(Tyr), cytoplasmic + 36 tRNA(Ala), cytoplasmic + 14 tRNA(Asn), cytoplasmic + 8 tRNA(Gln), cytoplasmic + 29 tRNA(Gly), cytoplasmic + 27 tRNA(Lys), cytoplasmic + 19 tRNA(Phe), cytoplasmic + 12 tRNA(Pro), cytoplasmic + 26 tRNA(Ser), cytoplasmic + 19 tRNA(Thr), cytoplasmic + 23 tRNA(Asp), cytoplasmic + KLMA 30671 peptide + 17 s_1583 + 33 s_1591 in the cytoplasm. r_KLMA_30671_peptide_translation, no gene assigned.
- 1189 ATP + 2378 H2O + 1189 GTP + 30 Val-tRNA(Val) + 44 Ile-tRNA(Ile) + 50 Leu-tRNA(Leu) + 12 Trp-tRNA(Trp) + 16 Met-tRNA(Met) + 7 Cys-tRNA(Cys) + 9 His-tRNA(His) + 25 Tyr-tRNA(Tyr) + 50 Ala-tRNA(Ala) + 25 Asn-tRNA(Asn) + 11 Gln-tRNA(Gln) + 51 Gly-tRNA(Gly) + 32 Lys-tRNA(Lys) + 46 Phe-tRNA(Phe) + 20 Pro-tRNA(Pro) + 61 Ser-tRNA(Ser) + 32 Thr-tRNA(Thr) + 28 Asp-tRNA(Asp) + 22 s_0428 + 23 s_0748 -> 2378 H+ + 1189 ADP + 2378 phosphate + 1189 GDP + 30 tRNA(Val), cytoplasmic + 44 tRNA(Ile), cytoplasmic + 50 tRNA(Leu), cytoplasmic + 12 tRNA(Trp), cytoplasmic + 16 tRNA(Met), cytoplasmic + 7 tRNA(Cys), cytoplasmic + 9 tRNA(His), cytoplasmic + 25 tRNA(Tyr), cytoplasmic + 50 tRNA(Ala), cytoplasmic + 25 tRNA(Asn), cytoplasmic + 11 tRNA(Gln), cytoplasmic + 51 tRNA(Gly), cytoplasmic + 32 tRNA(Lys), cytoplasmic + 46 tRNA(Phe), cytoplasmic + 20 tRNA(Pro), cytoplasmic + 61 tRNA(Ser), cytoplasmic + 32 tRNA(Thr), cytoplasmic + 28 tRNA(Asp), cytoplasmic + KLMA 30672 peptide + 22 s_1583 + 23 s_1591 in the cytoplasm. r_KLMA_30672_peptide_translation, no gene assigned.
- 585 ATP + 1170 H2O + 585 GTP + 10 Val-tRNA(Val) + 20 Ile-tRNA(Ile) + 33 Leu-tRNA(Leu) + Trp-tRNA(Trp) + 6 Met-tRNA(Met) + 5 Cys-tRNA(Cys) + 6 His-tRNA(His) + 14 Tyr-tRNA(Tyr) + 19 Ala-tRNA(Ala) + 13 Asn-tRNA(Asn) + 12 Gln-tRNA(Gln) + 12 Gly-tRNA(Gly) + 22 Lys-tRNA(Lys) + 13 Phe-tRNA(Phe) + 12 Pro-tRNA(Pro) + 18 Ser-tRNA(Ser) + 13 Thr-tRNA(Thr) + 24 Asp-tRNA(Asp) + 18 s_0428 + 21 s_0748 -> 1170 H+ + 585 ADP + 1170 phosphate + 585 GDP + 10 tRNA(Val), cytoplasmic + 20 tRNA(Ile), cytoplasmic + 33 tRNA(Leu), cytoplasmic + tRNA(Trp), cytoplasmic + 6 tRNA(Met), cytoplasmic + 5 tRNA(Cys), cytoplasmic + 6 tRNA(His), cytoplasmic + 14 tRNA(Tyr), cytoplasmic + 19 tRNA(Ala), cytoplasmic + 13 tRNA(Asn), cytoplasmic + 12 tRNA(Gln), cytoplasmic + 12 tRNA(Gly), cytoplasmic + 22 tRNA(Lys), cytoplasmic + 13 tRNA(Phe), cytoplasmic + 12 tRNA(Pro), cytoplasmic + 18 tRNA(Ser), cytoplasmic + 13 tRNA(Thr), cytoplasmic + 24 tRNA(Asp), cytoplasmic + KLMA 30679 peptide + 18 s_1583 + 21 s_1591 in the cytoplasm. r_KLMA_30679_peptide_translation, no gene assigned.
- 901 ATP + 1802 H2O + 901 GTP + 33 Val-tRNA(Val) + 30 Ile-tRNA(Ile) + 42 Leu-tRNA(Leu) + 4 Trp-tRNA(Trp) + 11 Met-tRNA(Met) + 11 Cys-tRNA(Cys) + 15 His-tRNA(His) + 14 Tyr-tRNA(Tyr) + 51 Ala-tRNA(Ala) + 16 Asn-tRNA(Asn) + 13 Gln-tRNA(Gln) + 33 Gly-tRNA(Gly) + 32 Lys-tRNA(Lys) + 18 Phe-tRNA(Phe) + 12 Pro-tRNA(Pro) + 20 Ser-tRNA(Ser) + 24 Thr-tRNA(Thr) + 27 Asp-tRNA(Asp) + 13 s_0428 + 31 s_0748 -> 1802 H+ + 901 ADP + 1802 phosphate + 901 GDP + 33 tRNA(Val), cytoplasmic + 30 tRNA(Ile), cytoplasmic + 42 tRNA(Leu), cytoplasmic + 4 tRNA(Trp), cytoplasmic + 11 tRNA(Met), cytoplasmic + 11 tRNA(Cys), cytoplasmic + 15 tRNA(His), cytoplasmic + 14 tRNA(Tyr), cytoplasmic + 51 tRNA(Ala), cytoplasmic + 16 tRNA(Asn), cytoplasmic + 13 tRNA(Gln), cytoplasmic + 33 tRNA(Gly), cytoplasmic + 32 tRNA(Lys), cytoplasmic + 18 tRNA(Phe), cytoplasmic + 12 tRNA(Pro), cytoplasmic + 20 tRNA(Ser), cytoplasmic + 24 tRNA(Thr), cytoplasmic + 27 tRNA(Asp), cytoplasmic + KLMA 30687 peptide + 13 s_1583 + 31 s_1591 in the cytoplasm. r_KLMA_30687_peptide_translation, no gene assigned.
- 1039 ATP + 2078 H2O + 1039 GTP + 34 Val-tRNA(Val) + 36 Ile-tRNA(Ile) + 47 Leu-tRNA(Leu) + 6 Trp-tRNA(Trp) + 12 Met-tRNA(Met) + 5 Cys-tRNA(Cys) + 10 His-tRNA(His) + 21 Tyr-tRNA(Tyr) + 36 Ala-tRNA(Ala) + 20 Asn-tRNA(Asn) + 9 Gln-tRNA(Gln) + 42 Gly-tRNA(Gly) + 41 Lys-tRNA(Lys) + 21 Phe-tRNA(Phe) + 26 Pro-tRNA(Pro) + 37 Ser-tRNA(Ser) + 21 Thr-tRNA(Thr) + 38 Asp-tRNA(Asp) + 21 s_0428 + 36 s_0748 -> 2078 H+ + 1039 ADP + 2078 phosphate + 1039 GDP + 34 tRNA(Val), cytoplasmic + 36 tRNA(Ile), cytoplasmic + 47 tRNA(Leu), cytoplasmic + 6 tRNA(Trp), cytoplasmic + 12 tRNA(Met), cytoplasmic + 5 tRNA(Cys), cytoplasmic + 10 tRNA(His), cytoplasmic + 21 tRNA(Tyr), cytoplasmic + 36 tRNA(Ala), cytoplasmic + 20 tRNA(Asn), cytoplasmic + 9 tRNA(Gln), cytoplasmic + 42 tRNA(Gly), cytoplasmic + 41 tRNA(Lys), cytoplasmic + 21 tRNA(Phe), cytoplasmic + 26 tRNA(Pro), cytoplasmic + 37 tRNA(Ser), cytoplasmic + 21 tRNA(Thr), cytoplasmic + 38 tRNA(Asp), cytoplasmic + KLMA 30695 peptide + 21 s_1583 + 36 s_1591 in the cytoplasm. r_KLMA_30695_peptide_translation, no gene assigned.
- 1589 ATP + 3178 H2O + 1589 GTP + 72 Val-tRNA(Val) + 53 Ile-tRNA(Ile) + 72 Leu-tRNA(Leu) + 5 Trp-tRNA(Trp) + 14 Met-tRNA(Met) + 6 Cys-tRNA(Cys) + 12 His-tRNA(His) + 21 Tyr-tRNA(Tyr) + 67 Ala-tRNA(Ala) + 38 Asn-tRNA(Asn) + 24 Gln-tRNA(Gln) + 79 Gly-tRNA(Gly) + 60 Lys-tRNA(Lys) + 29 Phe-tRNA(Phe) + 40 Pro-tRNA(Pro) + 43 Ser-tRNA(Ser) + 46 Thr-tRNA(Thr) + 45 Asp-tRNA(Asp) + 16 s_0428 + 52 s_0748 -> 3178 H+ + 1589 ADP + 3178 phosphate + 1589 GDP + 72 tRNA(Val), cytoplasmic + 53 tRNA(Ile), cytoplasmic + 72 tRNA(Leu), cytoplasmic + 5 tRNA(Trp), cytoplasmic + 14 tRNA(Met), cytoplasmic + 6 tRNA(Cys), cytoplasmic + 12 tRNA(His), cytoplasmic + 21 tRNA(Tyr), cytoplasmic + 67 tRNA(Ala), cytoplasmic + 38 tRNA(Asn), cytoplasmic + 24 tRNA(Gln), cytoplasmic + 79 tRNA(Gly), cytoplasmic + 60 tRNA(Lys), cytoplasmic + 29 tRNA(Phe), cytoplasmic + 40 tRNA(Pro), cytoplasmic + 43 tRNA(Ser), cytoplasmic + 46 tRNA(Thr), cytoplasmic + 45 tRNA(Asp), cytoplasmic + KLMA 30697 peptide + 16 s_1583 + 52 s_1591 in the cytoplasm. r_KLMA_30697_peptide_translation, no gene assigned.
- 769 ATP + 1538 H2O + 769 GTP + 24 Val-tRNA(Val) + 29 Ile-tRNA(Ile) + 35 Leu-tRNA(Leu) + 5 Trp-tRNA(Trp) + 6 Met-tRNA(Met) + 14 Cys-tRNA(Cys) + 7 His-tRNA(His) + 13 Tyr-tRNA(Tyr) + 22 Ala-tRNA(Ala) + 20 Asn-tRNA(Asn) + 11 Gln-tRNA(Gln) + 18 Gly-tRNA(Gly) + 33 Lys-tRNA(Lys) + 18 Phe-tRNA(Phe) + 13 Pro-tRNA(Pro) + 30 Ser-tRNA(Ser) + 17 Thr-tRNA(Thr) + 26 Asp-tRNA(Asp) + 21 s_0428 + 22 s_0748 -> 1538 H+ + 769 ADP + 1538 phosphate + 769 GDP + 24 tRNA(Val), cytoplasmic + 29 tRNA(Ile), cytoplasmic + 35 tRNA(Leu), cytoplasmic + 5 tRNA(Trp), cytoplasmic + 6 tRNA(Met), cytoplasmic + 14 tRNA(Cys), cytoplasmic + 7 tRNA(His), cytoplasmic + 13 tRNA(Tyr), cytoplasmic + 22 tRNA(Ala), cytoplasmic + 20 tRNA(Asn), cytoplasmic + 11 tRNA(Gln), cytoplasmic + 18 tRNA(Gly), cytoplasmic + 33 tRNA(Lys), cytoplasmic + 18 tRNA(Phe), cytoplasmic + 13 tRNA(Pro), cytoplasmic + 30 tRNA(Ser), cytoplasmic + 17 tRNA(Thr), cytoplasmic + 26 tRNA(Asp), cytoplasmic + KLMA 30705 peptide + 21 s_1583 + 22 s_1591 in the cytoplasm. r_KLMA_30705_peptide_translation, no gene assigned.
- 1415 ATP + 2830 H2O + 1415 GTP + 49 Val-tRNA(Val) + 47 Ile-tRNA(Ile) + 64 Leu-tRNA(Leu) + 12 Trp-tRNA(Trp) + 13 Met-tRNA(Met) + 6 Cys-tRNA(Cys) + 16 His-tRNA(His) + 26 Tyr-tRNA(Tyr) + 48 Ala-tRNA(Ala) + 37 Asn-tRNA(Asn) + 18 Gln-tRNA(Gln) + 36 Gly-tRNA(Gly) + 67 Lys-tRNA(Lys) + 29 Phe-tRNA(Phe) + 30 Pro-tRNA(Pro) + 34 Ser-tRNA(Ser) + 34 Thr-tRNA(Thr) + 49 Asp-tRNA(Asp) + 35 s_0428 + 57 s_0748 -> 2830 H+ + 1415 ADP + 2830 phosphate + 1415 GDP + 49 tRNA(Val), cytoplasmic + 47 tRNA(Ile), cytoplasmic + 64 tRNA(Leu), cytoplasmic + 12 tRNA(Trp), cytoplasmic + 13 tRNA(Met), cytoplasmic + 6 tRNA(Cys), cytoplasmic + 16 tRNA(His), cytoplasmic + 26 tRNA(Tyr), cytoplasmic + 48 tRNA(Ala), cytoplasmic + 37 tRNA(Asn), cytoplasmic + 18 tRNA(Gln), cytoplasmic + 36 tRNA(Gly), cytoplasmic + 67 tRNA(Lys), cytoplasmic + 29 tRNA(Phe), cytoplasmic + 30 tRNA(Pro), cytoplasmic + 34 tRNA(Ser), cytoplasmic + 34 tRNA(Thr), cytoplasmic + 49 tRNA(Asp), cytoplasmic + KLMA 30709 peptide + 35 s_1583 + 57 s_1591 in the cytoplasm. r_KLMA_30709_peptide_translation, no gene assigned.
- 1089 ATP + 2178 H2O + 1089 GTP + 30 Val-tRNA(Val) + 34 Ile-tRNA(Ile) + 42 Leu-tRNA(Leu) + 9 Trp-tRNA(Trp) + 15 Met-tRNA(Met) + 10 Cys-tRNA(Cys) + 15 His-tRNA(His) + 22 Tyr-tRNA(Tyr) + 45 Ala-tRNA(Ala) + 27 Asn-tRNA(Asn) + 11 Gln-tRNA(Gln) + 37 Gly-tRNA(Gly) + 30 Lys-tRNA(Lys) + 19 Phe-tRNA(Phe) + 30 Pro-tRNA(Pro) + 38 Ser-tRNA(Ser) + 39 Thr-tRNA(Thr) + 24 Asp-tRNA(Asp) + 24 s_0428 + 43 s_0748 -> 2178 H+ + 1089 ADP + 2178 phosphate + 1089 GDP + 30 tRNA(Val), cytoplasmic + 34 tRNA(Ile), cytoplasmic + 42 tRNA(Leu), cytoplasmic + 9 tRNA(Trp), cytoplasmic + 15 tRNA(Met), cytoplasmic + 10 tRNA(Cys), cytoplasmic + 15 tRNA(His), cytoplasmic + 22 tRNA(Tyr), cytoplasmic + 45 tRNA(Ala), cytoplasmic + 27 tRNA(Asn), cytoplasmic + 11 tRNA(Gln), cytoplasmic + 37 tRNA(Gly), cytoplasmic + 30 tRNA(Lys), cytoplasmic + 19 tRNA(Phe), cytoplasmic + 30 tRNA(Pro), cytoplasmic + 38 tRNA(Ser), cytoplasmic + 39 tRNA(Thr), cytoplasmic + 24 tRNA(Asp), cytoplasmic + KLMA 30719 peptide + 24 s_1583 + 43 s_1591 in the cytoplasm. r_KLMA_30719_peptide_translation, no gene assigned.
- 1287 ATP + 2574 H2O + 1287 GTP + 52 Val-tRNA(Val) + 32 Ile-tRNA(Ile) + 63 Leu-tRNA(Leu) + 8 Trp-tRNA(Trp) + 18 Met-tRNA(Met) + 5 Cys-tRNA(Cys) + 10 His-tRNA(His) + 26 Tyr-tRNA(Tyr) + 53 Ala-tRNA(Ala) + 25 Asn-tRNA(Asn) + 23 Gln-tRNA(Gln) + 42 Gly-tRNA(Gly) + 46 Lys-tRNA(Lys) + 19 Phe-tRNA(Phe) + 29 Pro-tRNA(Pro) + 50 Ser-tRNA(Ser) + 46 Thr-tRNA(Thr) + 34 Asp-tRNA(Asp) + 30 s_0428 + 32 s_0748 -> 2574 H+ + 1287 ADP + 2574 phosphate + 1287 GDP + 52 tRNA(Val), cytoplasmic + 32 tRNA(Ile), cytoplasmic + 63 tRNA(Leu), cytoplasmic + 8 tRNA(Trp), cytoplasmic + 18 tRNA(Met), cytoplasmic + 5 tRNA(Cys), cytoplasmic + 10 tRNA(His), cytoplasmic + 26 tRNA(Tyr), cytoplasmic + 53 tRNA(Ala), cytoplasmic + 25 tRNA(Asn), cytoplasmic + 23 tRNA(Gln), cytoplasmic + 42 tRNA(Gly), cytoplasmic + 46 tRNA(Lys), cytoplasmic + 19 tRNA(Phe), cytoplasmic + 29 tRNA(Pro), cytoplasmic + 50 tRNA(Ser), cytoplasmic + 46 tRNA(Thr), cytoplasmic + 34 tRNA(Asp), cytoplasmic + KLMA 30722 peptide + 30 s_1583 + 32 s_1591 in the cytoplasm. r_KLMA_30722_peptide_translation, no gene assigned.
- 427 ATP + 854 H2O + 427 GTP + 19 Val-tRNA(Val) + 20 Ile-tRNA(Ile) + 19 Leu-tRNA(Leu) + 2 Trp-tRNA(Trp) + 2 Met-tRNA(Met) + 6 Cys-tRNA(Cys) + 3 His-tRNA(His) + 5 Tyr-tRNA(Tyr) + 15 Ala-tRNA(Ala) + 15 Asn-tRNA(Asn) + 8 Gln-tRNA(Gln) + 11 Gly-tRNA(Gly) + 10 Lys-tRNA(Lys) + 13 Phe-tRNA(Phe) + 6 Pro-tRNA(Pro) + 17 Ser-tRNA(Ser) + 11 Thr-tRNA(Thr) + 9 Asp-tRNA(Asp) + 8 s_0428 + 14 s_0748 -> 854 H+ + 427 ADP + 854 phosphate + 427 GDP + 19 tRNA(Val), cytoplasmic + 20 tRNA(Ile), cytoplasmic + 19 tRNA(Leu), cytoplasmic + 2 tRNA(Trp), cytoplasmic + 2 tRNA(Met), cytoplasmic + 6 tRNA(Cys), cytoplasmic + 3 tRNA(His), cytoplasmic + 5 tRNA(Tyr), cytoplasmic + 15 tRNA(Ala), cytoplasmic + 15 tRNA(Asn), cytoplasmic + 8 tRNA(Gln), cytoplasmic + 11 tRNA(Gly), cytoplasmic + 10 tRNA(Lys), cytoplasmic + 13 tRNA(Phe), cytoplasmic + 6 tRNA(Pro), cytoplasmic + 17 tRNA(Ser), cytoplasmic + 11 tRNA(Thr), cytoplasmic + 9 tRNA(Asp), cytoplasmic + KLMA 30726 peptide + 8 s_1583 + 14 s_1591 in the cytoplasm. r_KLMA_30726_peptide_translation, no gene assigned.
- 1135 ATP + 2270 H2O + 1135 GTP + 45 Val-tRNA(Val) + 34 Ile-tRNA(Ile) + 43 Leu-tRNA(Leu) + 9 Trp-tRNA(Trp) + 23 Met-tRNA(Met) + 11 Cys-tRNA(Cys) + 10 His-tRNA(His) + 29 Tyr-tRNA(Tyr) + 48 Ala-tRNA(Ala) + 24 Asn-tRNA(Asn) + 13 Gln-tRNA(Gln) + 41 Gly-tRNA(Gly) + 29 Lys-tRNA(Lys) + 41 Phe-tRNA(Phe) + 23 Pro-tRNA(Pro) + 49 Ser-tRNA(Ser) + 29 Thr-tRNA(Thr) + 14 Asp-tRNA(Asp) + 20 s_0428 + 32 s_0748 -> 2270 H+ + 1135 ADP + 2270 phosphate + 1135 GDP + 45 tRNA(Val), cytoplasmic + 34 tRNA(Ile), cytoplasmic + 43 tRNA(Leu), cytoplasmic + 9 tRNA(Trp), cytoplasmic + 23 tRNA(Met), cytoplasmic + 11 tRNA(Cys), cytoplasmic + 10 tRNA(His), cytoplasmic + 29 tRNA(Tyr), cytoplasmic + 48 tRNA(Ala), cytoplasmic + 24 tRNA(Asn), cytoplasmic + 13 tRNA(Gln), cytoplasmic + 41 tRNA(Gly), cytoplasmic + 29 tRNA(Lys), cytoplasmic + 41 tRNA(Phe), cytoplasmic + 23 tRNA(Pro), cytoplasmic + 49 tRNA(Ser), cytoplasmic + 29 tRNA(Thr), cytoplasmic + 14 tRNA(Asp), cytoplasmic + KLMA 30728 peptide + 20 s_1583 + 32 s_1591 in the cytoplasm. r_KLMA_30728_peptide_translation, no gene assigned.
- 969 ATP + 1938 H2O + 969 GTP + 26 Val-tRNA(Val) + 25 Ile-tRNA(Ile) + 44 Leu-tRNA(Leu) + 6 Trp-tRNA(Trp) + 8 Met-tRNA(Met) + Cys-tRNA(Cys) + 9 His-tRNA(His) + 21 Tyr-tRNA(Tyr) + 45 Ala-tRNA(Ala) + 37 Asn-tRNA(Asn) + 11 Gln-tRNA(Gln) + 25 Gly-tRNA(Gly) + 24 Lys-tRNA(Lys) + 18 Phe-tRNA(Phe) + 18 Pro-tRNA(Pro) + 54 Ser-tRNA(Ser) + 45 Thr-tRNA(Thr) + 39 Asp-tRNA(Asp) + 10 s_0428 + 18 s_0748 -> 1938 H+ + 969 ADP + 1938 phosphate + 969 GDP + 26 tRNA(Val), cytoplasmic + 25 tRNA(Ile), cytoplasmic + 44 tRNA(Leu), cytoplasmic + 6 tRNA(Trp), cytoplasmic + 8 tRNA(Met), cytoplasmic + tRNA(Cys), cytoplasmic + 9 tRNA(His), cytoplasmic + 21 tRNA(Tyr), cytoplasmic + 45 tRNA(Ala), cytoplasmic + 37 tRNA(Asn), cytoplasmic + 11 tRNA(Gln), cytoplasmic + 25 tRNA(Gly), cytoplasmic + 24 tRNA(Lys), cytoplasmic + 18 tRNA(Phe), cytoplasmic + 18 tRNA(Pro), cytoplasmic + 54 tRNA(Ser), cytoplasmic + 45 tRNA(Thr), cytoplasmic + 39 tRNA(Asp), cytoplasmic + KLMA 40003 peptide + 10 s_1583 + 18 s_1591 in the cytoplasm. r_KLMA_40003_peptide_translation, no gene assigned.
- 1021 ATP + 2042 H2O + 1021 GTP + 27 Val-tRNA(Val) + 42 Ile-tRNA(Ile) + 54 Leu-tRNA(Leu) + 6 Trp-tRNA(Trp) + 14 Met-tRNA(Met) + 9 Cys-tRNA(Cys) + 3 His-tRNA(His) + 30 Tyr-tRNA(Tyr) + 37 Ala-tRNA(Ala) + 24 Asn-tRNA(Asn) + 12 Gln-tRNA(Gln) + 39 Gly-tRNA(Gly) + 29 Lys-tRNA(Lys) + 32 Phe-tRNA(Phe) + 14 Pro-tRNA(Pro) + 43 Ser-tRNA(Ser) + 32 Thr-tRNA(Thr) + 16 Asp-tRNA(Asp) + 20 s_0428 + 27 s_0748 -> 2042 H+ + 1021 ADP + 2042 phosphate + 1021 GDP + 27 tRNA(Val), cytoplasmic + 42 tRNA(Ile), cytoplasmic + 54 tRNA(Leu), cytoplasmic + 6 tRNA(Trp), cytoplasmic + 14 tRNA(Met), cytoplasmic + 9 tRNA(Cys), cytoplasmic + 3 tRNA(His), cytoplasmic + 30 tRNA(Tyr), cytoplasmic + 37 tRNA(Ala), cytoplasmic + 24 tRNA(Asn), cytoplasmic + 12 tRNA(Gln), cytoplasmic + 39 tRNA(Gly), cytoplasmic + 29 tRNA(Lys), cytoplasmic + 32 tRNA(Phe), cytoplasmic + 14 tRNA(Pro), cytoplasmic + 43 tRNA(Ser), cytoplasmic + 32 tRNA(Thr), cytoplasmic + 16 tRNA(Asp), cytoplasmic + KLMA 40006 peptide + 20 s_1583 + 27 s_1591 in the cytoplasm. r_KLMA_40006_peptide_translation, no gene assigned.
- 2575 ATP + 5150 H2O + 2575 GTP + 84 Val-tRNA(Val) + 101 Ile-tRNA(Ile) + 112 Leu-tRNA(Leu) + 5 Trp-tRNA(Trp) + 28 Met-tRNA(Met) + 18 Cys-tRNA(Cys) + 24 His-tRNA(His) + 29 Tyr-tRNA(Tyr) + 74 Ala-tRNA(Ala) + 65 Asn-tRNA(Asn) + 33 Gln-tRNA(Gln) + 117 Gly-tRNA(Gly) + 77 Lys-tRNA(Lys) + 55 Phe-tRNA(Phe) + 58 Pro-tRNA(Pro) + 104 Ser-tRNA(Ser) + 87 Thr-tRNA(Thr) + 80 Asp-tRNA(Asp) + 56 s_0428 + 80 s_0748 -> 5150 H+ + 2575 ADP + 5150 phosphate + 2575 GDP + 84 tRNA(Val), cytoplasmic + 101 tRNA(Ile), cytoplasmic + 112 tRNA(Leu), cytoplasmic + 5 tRNA(Trp), cytoplasmic + 28 tRNA(Met), cytoplasmic + 18 tRNA(Cys), cytoplasmic + 24 tRNA(His), cytoplasmic + 29 tRNA(Tyr), cytoplasmic + 74 tRNA(Ala), cytoplasmic + 65 tRNA(Asn), cytoplasmic + 33 tRNA(Gln), cytoplasmic + 117 tRNA(Gly), cytoplasmic + 77 tRNA(Lys), cytoplasmic + 55 tRNA(Phe), cytoplasmic + 58 tRNA(Pro), cytoplasmic + 104 tRNA(Ser), cytoplasmic + 87 tRNA(Thr), cytoplasmic + 80 tRNA(Asp), cytoplasmic + KLMA 40007 peptide + 56 s_1583 + 80 s_1591 in the cytoplasm. r_KLMA_40007_peptide_translation, no gene assigned.
- 1385 ATP + 2770 H2O + 1385 GTP + 62 Val-tRNA(Val) + 57 Ile-tRNA(Ile) + 68 Leu-tRNA(Leu) + 16 Trp-tRNA(Trp) + 16 Met-tRNA(Met) + 10 Cys-tRNA(Cys) + 9 His-tRNA(His) + 23 Tyr-tRNA(Tyr) + 63 Ala-tRNA(Ala) + 29 Asn-tRNA(Asn) + 11 Gln-tRNA(Gln) + 58 Gly-tRNA(Gly) + 28 Lys-tRNA(Lys) + 53 Phe-tRNA(Phe) + 19 Pro-tRNA(Pro) + 66 Ser-tRNA(Ser) + 38 Thr-tRNA(Thr) + 22 Asp-tRNA(Asp) + 19 s_0428 + 25 s_0748 -> 2770 H+ + 1385 ADP + 2770 phosphate + 1385 GDP + 62 tRNA(Val), cytoplasmic + 57 tRNA(Ile), cytoplasmic + 68 tRNA(Leu), cytoplasmic + 16 tRNA(Trp), cytoplasmic + 16 tRNA(Met), cytoplasmic + 10 tRNA(Cys), cytoplasmic + 9 tRNA(His), cytoplasmic + 23 tRNA(Tyr), cytoplasmic + 63 tRNA(Ala), cytoplasmic + 29 tRNA(Asn), cytoplasmic + 11 tRNA(Gln), cytoplasmic + 58 tRNA(Gly), cytoplasmic + 28 tRNA(Lys), cytoplasmic + 53 tRNA(Phe), cytoplasmic + 19 tRNA(Pro), cytoplasmic + 66 tRNA(Ser), cytoplasmic + 38 tRNA(Thr), cytoplasmic + 22 tRNA(Asp), cytoplasmic + KLMA 40009 peptide + 19 s_1583 + 25 s_1591 in the cytoplasm. r_KLMA_40009_peptide_translation, no gene assigned.
- 893 ATP + 1786 H2O + 893 GTP + 32 Val-tRNA(Val) + 28 Ile-tRNA(Ile) + 45 Leu-tRNA(Leu) + 6 Trp-tRNA(Trp) + 10 Met-tRNA(Met) + 4 Cys-tRNA(Cys) + 6 His-tRNA(His) + 21 Tyr-tRNA(Tyr) + 40 Ala-tRNA(Ala) + 10 Asn-tRNA(Asn) + 9 Gln-tRNA(Gln) + 32 Gly-tRNA(Gly) + 35 Lys-tRNA(Lys) + 11 Phe-tRNA(Phe) + 21 Pro-tRNA(Pro) + 39 Ser-tRNA(Ser) + 23 Thr-tRNA(Thr) + 31 Asp-tRNA(Asp) + 14 s_0428 + 29 s_0748 -> 1786 H+ + 893 ADP + 1786 phosphate + 893 GDP + 32 tRNA(Val), cytoplasmic + 28 tRNA(Ile), cytoplasmic + 45 tRNA(Leu), cytoplasmic + 6 tRNA(Trp), cytoplasmic + 10 tRNA(Met), cytoplasmic + 4 tRNA(Cys), cytoplasmic + 6 tRNA(His), cytoplasmic + 21 tRNA(Tyr), cytoplasmic + 40 tRNA(Ala), cytoplasmic + 10 tRNA(Asn), cytoplasmic + 9 tRNA(Gln), cytoplasmic + 32 tRNA(Gly), cytoplasmic + 35 tRNA(Lys), cytoplasmic + 11 tRNA(Phe), cytoplasmic + 21 tRNA(Pro), cytoplasmic + 39 tRNA(Ser), cytoplasmic + 23 tRNA(Thr), cytoplasmic + 31 tRNA(Asp), cytoplasmic + KLMA 40016 peptide + 14 s_1583 + 29 s_1591 in the cytoplasm. r_KLMA_40016_peptide_translation, no gene assigned.
- 2595 ATP + 5190 H2O + 2595 GTP + 91 Val-tRNA(Val) + 101 Ile-tRNA(Ile) + 105 Leu-tRNA(Leu) + 6 Trp-tRNA(Trp) + 26 Met-tRNA(Met) + 17 Cys-tRNA(Cys) + 31 His-tRNA(His) + 27 Tyr-tRNA(Tyr) + 81 Ala-tRNA(Ala) + 65 Asn-tRNA(Asn) + 43 Gln-tRNA(Gln) + 115 Gly-tRNA(Gly) + 66 Lys-tRNA(Lys) + 57 Phe-tRNA(Phe) + 60 Pro-tRNA(Pro) + 99 Ser-tRNA(Ser) + 82 Thr-tRNA(Thr) + 84 Asp-tRNA(Asp) + 60 s_0428 + 81 s_0748 -> 5190 H+ + 2595 ADP + 5190 phosphate + 2595 GDP + 91 tRNA(Val), cytoplasmic + 101 tRNA(Ile), cytoplasmic + 105 tRNA(Leu), cytoplasmic + 6 tRNA(Trp), cytoplasmic + 26 tRNA(Met), cytoplasmic + 17 tRNA(Cys), cytoplasmic + 31 tRNA(His), cytoplasmic + 27 tRNA(Tyr), cytoplasmic + 81 tRNA(Ala), cytoplasmic + 65 tRNA(Asn), cytoplasmic + 43 tRNA(Gln), cytoplasmic + 115 tRNA(Gly), cytoplasmic + 66 tRNA(Lys), cytoplasmic + 57 tRNA(Phe), cytoplasmic + 60 tRNA(Pro), cytoplasmic + 99 tRNA(Ser), cytoplasmic + 82 tRNA(Thr), cytoplasmic + 84 tRNA(Asp), cytoplasmic + KLMA 40018 peptide + 60 s_1583 + 81 s_1591 in the cytoplasm. r_KLMA_40018_peptide_translation, no gene assigned.
- 1125 ATP + 2250 H2O + 1125 GTP + 45 Val-tRNA(Val) + 52 Ile-tRNA(Ile) + 60 Leu-tRNA(Leu) + 13 Trp-tRNA(Trp) + 11 Met-tRNA(Met) + 9 Cys-tRNA(Cys) + 6 His-tRNA(His) + 22 Tyr-tRNA(Tyr) + 39 Ala-tRNA(Ala) + 27 Asn-tRNA(Asn) + 18 Gln-tRNA(Gln) + 28 Gly-tRNA(Gly) + 32 Lys-tRNA(Lys) + 36 Phe-tRNA(Phe) + 19 Pro-tRNA(Pro) + 50 Ser-tRNA(Ser) + 35 Thr-tRNA(Thr) + 20 Asp-tRNA(Asp) + 14 s_0428 + 26 s_0748 -> 2250 H+ + 1125 ADP + 2250 phosphate + 1125 GDP + 45 tRNA(Val), cytoplasmic + 52 tRNA(Ile), cytoplasmic + 60 tRNA(Leu), cytoplasmic + 13 tRNA(Trp), cytoplasmic + 11 tRNA(Met), cytoplasmic + 9 tRNA(Cys), cytoplasmic + 6 tRNA(His), cytoplasmic + 22 tRNA(Tyr), cytoplasmic + 39 tRNA(Ala), cytoplasmic + 27 tRNA(Asn), cytoplasmic + 18 tRNA(Gln), cytoplasmic + 28 tRNA(Gly), cytoplasmic + 32 tRNA(Lys), cytoplasmic + 36 tRNA(Phe), cytoplasmic + 19 tRNA(Pro), cytoplasmic + 50 tRNA(Ser), cytoplasmic + 35 tRNA(Thr), cytoplasmic + 20 tRNA(Asp), cytoplasmic + KLMA 40019 peptide + 14 s_1583 + 26 s_1591 in the cytoplasm. r_KLMA_40019_peptide_translation, no gene assigned.
- 705 ATP + 1410 H2O + 705 GTP + 26 Val-tRNA(Val) + 24 Ile-tRNA(Ile) + 30 Leu-tRNA(Leu) + 5 Trp-tRNA(Trp) + 7 Met-tRNA(Met) + 2 Cys-tRNA(Cys) + 13 His-tRNA(His) + 9 Tyr-tRNA(Tyr) + 32 Ala-tRNA(Ala) + 16 Asn-tRNA(Asn) + 15 Gln-tRNA(Gln) + 24 Gly-tRNA(Gly) + 23 Lys-tRNA(Lys) + 17 Phe-tRNA(Phe) + 20 Pro-tRNA(Pro) + 20 Ser-tRNA(Ser) + 19 Thr-tRNA(Thr) + 21 Asp-tRNA(Asp) + 12 s_0428 + 17 s_0748 -> 1410 H+ + 705 ADP + 1410 phosphate + 705 GDP + 26 tRNA(Val), cytoplasmic + 24 tRNA(Ile), cytoplasmic + 30 tRNA(Leu), cytoplasmic + 5 tRNA(Trp), cytoplasmic + 7 tRNA(Met), cytoplasmic + 2 tRNA(Cys), cytoplasmic + 13 tRNA(His), cytoplasmic + 9 tRNA(Tyr), cytoplasmic + 32 tRNA(Ala), cytoplasmic + 16 tRNA(Asn), cytoplasmic + 15 tRNA(Gln), cytoplasmic + 24 tRNA(Gly), cytoplasmic + 23 tRNA(Lys), cytoplasmic + 17 tRNA(Phe), cytoplasmic + 20 tRNA(Pro), cytoplasmic + 20 tRNA(Ser), cytoplasmic + 19 tRNA(Thr), cytoplasmic + 21 tRNA(Asp), cytoplasmic + KLMA 40026 peptide + 12 s_1583 + 17 s_1591 in the cytoplasm. r_KLMA_40026_peptide_translation, no gene assigned.
- 667 ATP + 1334 H2O + 667 GTP + 29 Val-tRNA(Val) + 18 Ile-tRNA(Ile) + 21 Leu-tRNA(Leu) + 5 Trp-tRNA(Trp) + 8 Met-tRNA(Met) + 10 Cys-tRNA(Cys) + 16 His-tRNA(His) + 12 Tyr-tRNA(Tyr) + 14 Ala-tRNA(Ala) + 11 Asn-tRNA(Asn) + 16 Gln-tRNA(Gln) + 26 Gly-tRNA(Gly) + 19 Lys-tRNA(Lys) + 9 Phe-tRNA(Phe) + 12 Pro-tRNA(Pro) + 17 Ser-tRNA(Ser) + 20 Thr-tRNA(Thr) + 29 Asp-tRNA(Asp) + 21 s_0428 + 20 s_0748 -> 1334 H+ + 667 ADP + 1334 phosphate + 667 GDP + 29 tRNA(Val), cytoplasmic + 18 tRNA(Ile), cytoplasmic + 21 tRNA(Leu), cytoplasmic + 5 tRNA(Trp), cytoplasmic + 8 tRNA(Met), cytoplasmic + 10 tRNA(Cys), cytoplasmic + 16 tRNA(His), cytoplasmic + 12 tRNA(Tyr), cytoplasmic + 14 tRNA(Ala), cytoplasmic + 11 tRNA(Asn), cytoplasmic + 16 tRNA(Gln), cytoplasmic + 26 tRNA(Gly), cytoplasmic + 19 tRNA(Lys), cytoplasmic + 9 tRNA(Phe), cytoplasmic + 12 tRNA(Pro), cytoplasmic + 17 tRNA(Ser), cytoplasmic + 20 tRNA(Thr), cytoplasmic + 29 tRNA(Asp), cytoplasmic + KLMA 40044 peptide + 21 s_1583 + 20 s_1591 in the cytoplasm. r_KLMA_40044_peptide_translation, no gene assigned.
- 955 ATP + 1910 H2O + 955 GTP + 32 Val-tRNA(Val) + 32 Ile-tRNA(Ile) + 35 Leu-tRNA(Leu) + 3 Trp-tRNA(Trp) + 15 Met-tRNA(Met) + 4 Cys-tRNA(Cys) + 15 His-tRNA(His) + 16 Tyr-tRNA(Tyr) + 35 Ala-tRNA(Ala) + 27 Asn-tRNA(Asn) + 16 Gln-tRNA(Gln) + 31 Gly-tRNA(Gly) + 27 Lys-tRNA(Lys) + 11 Phe-tRNA(Phe) + 29 Pro-tRNA(Pro) + 47 Ser-tRNA(Ser) + 22 Thr-tRNA(Thr) + 28 Asp-tRNA(Asp) + 23 s_0428 + 29 s_0748 -> 1910 H+ + 955 ADP + 1910 phosphate + 955 GDP + 32 tRNA(Val), cytoplasmic + 32 tRNA(Ile), cytoplasmic + 35 tRNA(Leu), cytoplasmic + 3 tRNA(Trp), cytoplasmic + 15 tRNA(Met), cytoplasmic + 4 tRNA(Cys), cytoplasmic + 15 tRNA(His), cytoplasmic + 16 tRNA(Tyr), cytoplasmic + 35 tRNA(Ala), cytoplasmic + 27 tRNA(Asn), cytoplasmic + 16 tRNA(Gln), cytoplasmic + 31 tRNA(Gly), cytoplasmic + 27 tRNA(Lys), cytoplasmic + 11 tRNA(Phe), cytoplasmic + 29 tRNA(Pro), cytoplasmic + 47 tRNA(Ser), cytoplasmic + 22 tRNA(Thr), cytoplasmic + 28 tRNA(Asp), cytoplasmic + KLMA 40046 peptide + 23 s_1583 + 29 s_1591 in the cytoplasm. r_KLMA_40046_peptide_translation, no gene assigned.
- 835 ATP + 1670 H2O + 835 GTP + 31 Val-tRNA(Val) + 24 Ile-tRNA(Ile) + 36 Leu-tRNA(Leu) + 4 Trp-tRNA(Trp) + 10 Met-tRNA(Met) + 12 Cys-tRNA(Cys) + 9 His-tRNA(His) + 12 Tyr-tRNA(Tyr) + 36 Ala-tRNA(Ala) + 24 Asn-tRNA(Asn) + 11 Gln-tRNA(Gln) + 33 Gly-tRNA(Gly) + 33 Lys-tRNA(Lys) + 13 Phe-tRNA(Phe) + 14 Pro-tRNA(Pro) + 35 Ser-tRNA(Ser) + 23 Thr-tRNA(Thr) + 23 Asp-tRNA(Asp) + 14 s_0428 + 20 s_0748 -> 1670 H+ + 835 ADP + 1670 phosphate + 835 GDP + 31 tRNA(Val), cytoplasmic + 24 tRNA(Ile), cytoplasmic + 36 tRNA(Leu), cytoplasmic + 4 tRNA(Trp), cytoplasmic + 10 tRNA(Met), cytoplasmic + 12 tRNA(Cys), cytoplasmic + 9 tRNA(His), cytoplasmic + 12 tRNA(Tyr), cytoplasmic + 36 tRNA(Ala), cytoplasmic + 24 tRNA(Asn), cytoplasmic + 11 tRNA(Gln), cytoplasmic + 33 tRNA(Gly), cytoplasmic + 33 tRNA(Lys), cytoplasmic + 13 tRNA(Phe), cytoplasmic + 14 tRNA(Pro), cytoplasmic + 35 tRNA(Ser), cytoplasmic + 23 tRNA(Thr), cytoplasmic + 23 tRNA(Asp), cytoplasmic + KLMA 40047 peptide + 14 s_1583 + 20 s_1591 in the cytoplasm. r_KLMA_40047_peptide_translation, no gene assigned.
- 1159 ATP + 2318 H2O + 1159 GTP + 34 Val-tRNA(Val) + 51 Ile-tRNA(Ile) + 67 Leu-tRNA(Leu) + 7 Trp-tRNA(Trp) + 11 Met-tRNA(Met) + 10 Cys-tRNA(Cys) + 11 His-tRNA(His) + 26 Tyr-tRNA(Tyr) + 26 Ala-tRNA(Ala) + 32 Asn-tRNA(Asn) + 25 Gln-tRNA(Gln) + 28 Gly-tRNA(Gly) + 23 Lys-tRNA(Lys) + 26 Phe-tRNA(Phe) + 28 Pro-tRNA(Pro) + 48 Ser-tRNA(Ser) + 33 Thr-tRNA(Thr) + 35 Asp-tRNA(Asp) + 28 s_0428 + 30 s_0748 -> 2318 H+ + 1159 ADP + 2318 phosphate + 1159 GDP + 34 tRNA(Val), cytoplasmic + 51 tRNA(Ile), cytoplasmic + 67 tRNA(Leu), cytoplasmic + 7 tRNA(Trp), cytoplasmic + 11 tRNA(Met), cytoplasmic + 10 tRNA(Cys), cytoplasmic + 11 tRNA(His), cytoplasmic + 26 tRNA(Tyr), cytoplasmic + 26 tRNA(Ala), cytoplasmic + 32 tRNA(Asn), cytoplasmic + 25 tRNA(Gln), cytoplasmic + 28 tRNA(Gly), cytoplasmic + 23 tRNA(Lys), cytoplasmic + 26 tRNA(Phe), cytoplasmic + 28 tRNA(Pro), cytoplasmic + 48 tRNA(Ser), cytoplasmic + 33 tRNA(Thr), cytoplasmic + 35 tRNA(Asp), cytoplasmic + KLMA 40053 peptide + 28 s_1583 + 30 s_1591 in the cytoplasm. r_KLMA_40053_peptide_translation, no gene assigned.
- 679 ATP + 1358 H2O + 679 GTP + 34 Val-tRNA(Val) + 22 Ile-tRNA(Ile) + 40 Leu-tRNA(Leu) + 2 Trp-tRNA(Trp) + 7 Met-tRNA(Met) + 2 Cys-tRNA(Cys) + 9 His-tRNA(His) + 8 Tyr-tRNA(Tyr) + 23 Ala-tRNA(Ala) + 8 Asn-tRNA(Asn) + 10 Gln-tRNA(Gln) + 28 Gly-tRNA(Gly) + 28 Lys-tRNA(Lys) + 12 Phe-tRNA(Phe) + 16 Pro-tRNA(Pro) + 27 Ser-tRNA(Ser) + 14 Thr-tRNA(Thr) + 19 Asp-tRNA(Asp) + 13 s_0428 + 17 s_0748 -> 1358 H+ + 679 ADP + 1358 phosphate + 679 GDP + 34 tRNA(Val), cytoplasmic + 22 tRNA(Ile), cytoplasmic + 40 tRNA(Leu), cytoplasmic + 2 tRNA(Trp), cytoplasmic + 7 tRNA(Met), cytoplasmic + 2 tRNA(Cys), cytoplasmic + 9 tRNA(His), cytoplasmic + 8 tRNA(Tyr), cytoplasmic + 23 tRNA(Ala), cytoplasmic + 8 tRNA(Asn), cytoplasmic + 10 tRNA(Gln), cytoplasmic + 28 tRNA(Gly), cytoplasmic + 28 tRNA(Lys), cytoplasmic + 12 tRNA(Phe), cytoplasmic + 16 tRNA(Pro), cytoplasmic + 27 tRNA(Ser), cytoplasmic + 14 tRNA(Thr), cytoplasmic + 19 tRNA(Asp), cytoplasmic + KLMA 40055 peptide + 13 s_1583 + 17 s_1591 in the cytoplasm. r_KLMA_40055_peptide_translation, no gene assigned.
- 969 ATP + 1938 H2O + 969 GTP + 43 Val-tRNA(Val) + 50 Ile-tRNA(Ile) + 59 Leu-tRNA(Leu) + 5 Trp-tRNA(Trp) + 12 Met-tRNA(Met) + 7 Cys-tRNA(Cys) + 7 His-tRNA(His) + 19 Tyr-tRNA(Tyr) + 40 Ala-tRNA(Ala) + 13 Asn-tRNA(Asn) + 11 Gln-tRNA(Gln) + 30 Gly-tRNA(Gly) + 25 Lys-tRNA(Lys) + 31 Phe-tRNA(Phe) + 18 Pro-tRNA(Pro) + 42 Ser-tRNA(Ser) + 28 Thr-tRNA(Thr) + 15 Asp-tRNA(Asp) + 9 s_0428 + 20 s_0748 -> 1938 H+ + 969 ADP + 1938 phosphate + 969 GDP + 43 tRNA(Val), cytoplasmic + 50 tRNA(Ile), cytoplasmic + 59 tRNA(Leu), cytoplasmic + 5 tRNA(Trp), cytoplasmic + 12 tRNA(Met), cytoplasmic + 7 tRNA(Cys), cytoplasmic + 7 tRNA(His), cytoplasmic + 19 tRNA(Tyr), cytoplasmic + 40 tRNA(Ala), cytoplasmic + 13 tRNA(Asn), cytoplasmic + 11 tRNA(Gln), cytoplasmic + 30 tRNA(Gly), cytoplasmic + 25 tRNA(Lys), cytoplasmic + 31 tRNA(Phe), cytoplasmic + 18 tRNA(Pro), cytoplasmic + 42 tRNA(Ser), cytoplasmic + 28 tRNA(Thr), cytoplasmic + 15 tRNA(Asp), cytoplasmic + KLMA 40070 peptide + 9 s_1583 + 20 s_1591 in the cytoplasm. r_KLMA_40070_peptide_translation, no gene assigned.
- 1183 ATP + 2366 H2O + 1183 GTP + 46 Val-tRNA(Val) + 33 Ile-tRNA(Ile) + 55 Leu-tRNA(Leu) + 6 Trp-tRNA(Trp) + 8 Met-tRNA(Met) + 6 Cys-tRNA(Cys) + 12 His-tRNA(His) + 19 Tyr-tRNA(Tyr) + 63 Ala-tRNA(Ala) + 25 Asn-tRNA(Asn) + 20 Gln-tRNA(Gln) + 34 Gly-tRNA(Gly) + 43 Lys-tRNA(Lys) + 22 Phe-tRNA(Phe) + 31 Pro-tRNA(Pro) + 41 Ser-tRNA(Ser) + 26 Thr-tRNA(Thr) + 38 Asp-tRNA(Asp) + 28 s_0428 + 35 s_0748 -> 2366 H+ + 1183 ADP + 2366 phosphate + 1183 GDP + 46 tRNA(Val), cytoplasmic + 33 tRNA(Ile), cytoplasmic + 55 tRNA(Leu), cytoplasmic + 6 tRNA(Trp), cytoplasmic + 8 tRNA(Met), cytoplasmic + 6 tRNA(Cys), cytoplasmic + 12 tRNA(His), cytoplasmic + 19 tRNA(Tyr), cytoplasmic + 63 tRNA(Ala), cytoplasmic + 25 tRNA(Asn), cytoplasmic + 20 tRNA(Gln), cytoplasmic + 34 tRNA(Gly), cytoplasmic + 43 tRNA(Lys), cytoplasmic + 22 tRNA(Phe), cytoplasmic + 31 tRNA(Pro), cytoplasmic + 41 tRNA(Ser), cytoplasmic + 26 tRNA(Thr), cytoplasmic + 38 tRNA(Asp), cytoplasmic + KLMA 40081 peptide + 28 s_1583 + 35 s_1591 in the cytoplasm. r_KLMA_40081_peptide_translation, no gene assigned.
- 943 ATP + 1886 H2O + 943 GTP + 31 Val-tRNA(Val) + 27 Ile-tRNA(Ile) + 45 Leu-tRNA(Leu) + 6 Trp-tRNA(Trp) + 10 Met-tRNA(Met) + 6 Cys-tRNA(Cys) + 16 His-tRNA(His) + 15 Tyr-tRNA(Tyr) + 41 Ala-tRNA(Ala) + 21 Asn-tRNA(Asn) + 16 Gln-tRNA(Gln) + 30 Gly-tRNA(Gly) + 29 Lys-tRNA(Lys) + 17 Phe-tRNA(Phe) + 28 Pro-tRNA(Pro) + 42 Ser-tRNA(Ser) + 21 Thr-tRNA(Thr) + 21 Asp-tRNA(Asp) + 21 s_0428 + 28 s_0748 -> 1886 H+ + 943 ADP + 1886 phosphate + 943 GDP + 31 tRNA(Val), cytoplasmic + 27 tRNA(Ile), cytoplasmic + 45 tRNA(Leu), cytoplasmic + 6 tRNA(Trp), cytoplasmic + 10 tRNA(Met), cytoplasmic + 6 tRNA(Cys), cytoplasmic + 16 tRNA(His), cytoplasmic + 15 tRNA(Tyr), cytoplasmic + 41 tRNA(Ala), cytoplasmic + 21 tRNA(Asn), cytoplasmic + 16 tRNA(Gln), cytoplasmic + 30 tRNA(Gly), cytoplasmic + 29 tRNA(Lys), cytoplasmic + 17 tRNA(Phe), cytoplasmic + 28 tRNA(Pro), cytoplasmic + 42 tRNA(Ser), cytoplasmic + 21 tRNA(Thr), cytoplasmic + 21 tRNA(Asp), cytoplasmic + KLMA 40083 peptide + 21 s_1583 + 28 s_1591 in the cytoplasm. r_KLMA_40083_peptide_translation, no gene assigned.
- 1141 ATP + 2282 H2O + 1141 GTP + 42 Val-tRNA(Val) + 41 Ile-tRNA(Ile) + 86 Leu-tRNA(Leu) + 11 Trp-tRNA(Trp) + 16 Met-tRNA(Met) + 11 Cys-tRNA(Cys) + 11 His-tRNA(His) + 16 Tyr-tRNA(Tyr) + 30 Ala-tRNA(Ala) + 15 Asn-tRNA(Asn) + 22 Gln-tRNA(Gln) + 45 Gly-tRNA(Gly) + 17 Lys-tRNA(Lys) + 33 Phe-tRNA(Phe) + 22 Pro-tRNA(Pro) + 66 Ser-tRNA(Ser) + 39 Thr-tRNA(Thr) + 18 Asp-tRNA(Asp) + 17 s_0428 + 12 s_0748 -> 2282 H+ + 1141 ADP + 2282 phosphate + 1141 GDP + 42 tRNA(Val), cytoplasmic + 41 tRNA(Ile), cytoplasmic + 86 tRNA(Leu), cytoplasmic + 11 tRNA(Trp), cytoplasmic + 16 tRNA(Met), cytoplasmic + 11 tRNA(Cys), cytoplasmic + 11 tRNA(His), cytoplasmic + 16 tRNA(Tyr), cytoplasmic + 30 tRNA(Ala), cytoplasmic + 15 tRNA(Asn), cytoplasmic + 22 tRNA(Gln), cytoplasmic + 45 tRNA(Gly), cytoplasmic + 17 tRNA(Lys), cytoplasmic + 33 tRNA(Phe), cytoplasmic + 22 tRNA(Pro), cytoplasmic + 66 tRNA(Ser), cytoplasmic + 39 tRNA(Thr), cytoplasmic + 18 tRNA(Asp), cytoplasmic + KLMA 40084 peptide + 17 s_1583 + 12 s_1591 in the cytoplasm. r_KLMA_40084_peptide_translation, no gene assigned.
- 1241 ATP + 2482 H2O + 1241 GTP + 54 Val-tRNA(Val) + 42 Ile-tRNA(Ile) + 65 Leu-tRNA(Leu) + 21 Trp-tRNA(Trp) + 14 Met-tRNA(Met) + 9 Cys-tRNA(Cys) + 8 His-tRNA(His) + 33 Tyr-tRNA(Tyr) + 60 Ala-tRNA(Ala) + 11 Asn-tRNA(Asn) + 24 Gln-tRNA(Gln) + 41 Gly-tRNA(Gly) + 28 Lys-tRNA(Lys) + 31 Phe-tRNA(Phe) + 25 Pro-tRNA(Pro) + 48 Ser-tRNA(Ser) + 40 Thr-tRNA(Thr) + 22 Asp-tRNA(Asp) + 23 s_0428 + 21 s_0748 -> 2482 H+ + 1241 ADP + 2482 phosphate + 1241 GDP + 54 tRNA(Val), cytoplasmic + 42 tRNA(Ile), cytoplasmic + 65 tRNA(Leu), cytoplasmic + 21 tRNA(Trp), cytoplasmic + 14 tRNA(Met), cytoplasmic + 9 tRNA(Cys), cytoplasmic + 8 tRNA(His), cytoplasmic + 33 tRNA(Tyr), cytoplasmic + 60 tRNA(Ala), cytoplasmic + 11 tRNA(Asn), cytoplasmic + 24 tRNA(Gln), cytoplasmic + 41 tRNA(Gly), cytoplasmic + 28 tRNA(Lys), cytoplasmic + 31 tRNA(Phe), cytoplasmic + 25 tRNA(Pro), cytoplasmic + 48 tRNA(Ser), cytoplasmic + 40 tRNA(Thr), cytoplasmic + 22 tRNA(Asp), cytoplasmic + KLMA 40087 peptide + 23 s_1583 + 21 s_1591 in the cytoplasm. r_KLMA_40087_peptide_translation, no gene assigned.
- 459 ATP + 918 H2O + 459 GTP + 15 Val-tRNA(Val) + 11 Ile-tRNA(Ile) + 21 Leu-tRNA(Leu) + 3 Trp-tRNA(Trp) + 8 Met-tRNA(Met) + 9 His-tRNA(His) + 5 Tyr-tRNA(Tyr) + 19 Ala-tRNA(Ala) + 11 Asn-tRNA(Asn) + 11 Gln-tRNA(Gln) + 19 Gly-tRNA(Gly) + 11 Lys-tRNA(Lys) + 17 Phe-tRNA(Phe) + 15 Pro-tRNA(Pro) + 16 Ser-tRNA(Ser) + 10 Thr-tRNA(Thr) + 11 Asp-tRNA(Asp) + 6 s_0428 + 11 s_0748 -> 918 H+ + 459 ADP + 918 phosphate + 459 GDP + 15 tRNA(Val), cytoplasmic + 11 tRNA(Ile), cytoplasmic + 21 tRNA(Leu), cytoplasmic + 3 tRNA(Trp), cytoplasmic + 8 tRNA(Met), cytoplasmic + 9 tRNA(His), cytoplasmic + 5 tRNA(Tyr), cytoplasmic + 19 tRNA(Ala), cytoplasmic + 11 tRNA(Asn), cytoplasmic + 11 tRNA(Gln), cytoplasmic + 19 tRNA(Gly), cytoplasmic + 11 tRNA(Lys), cytoplasmic + 17 tRNA(Phe), cytoplasmic + 15 tRNA(Pro), cytoplasmic + 16 tRNA(Ser), cytoplasmic + 10 tRNA(Thr), cytoplasmic + 11 tRNA(Asp), cytoplasmic + KLMA 40090 peptide + 6 s_1583 + 11 s_1591 in the cytoplasm. r_KLMA_40090_peptide_translation, no gene assigned.
- 1155 ATP + 2310 H2O + 1155 GTP + 38 Val-tRNA(Val) + 51 Ile-tRNA(Ile) + 53 Leu-tRNA(Leu) + 8 Trp-tRNA(Trp) + 15 Met-tRNA(Met) + 7 Cys-tRNA(Cys) + 10 His-tRNA(His) + 30 Tyr-tRNA(Tyr) + 50 Ala-tRNA(Ala) + 22 Asn-tRNA(Asn) + 14 Gln-tRNA(Gln) + 45 Gly-tRNA(Gly) + 17 Lys-tRNA(Lys) + 48 Phe-tRNA(Phe) + 37 Pro-tRNA(Pro) + 38 Ser-tRNA(Ser) + 33 Thr-tRNA(Thr) + 19 Asp-tRNA(Asp) + 20 s_0428 + 22 s_0748 -> 2310 H+ + 1155 ADP + 2310 phosphate + 1155 GDP + 38 tRNA(Val), cytoplasmic + 51 tRNA(Ile), cytoplasmic + 53 tRNA(Leu), cytoplasmic + 8 tRNA(Trp), cytoplasmic + 15 tRNA(Met), cytoplasmic + 7 tRNA(Cys), cytoplasmic + 10 tRNA(His), cytoplasmic + 30 tRNA(Tyr), cytoplasmic + 50 tRNA(Ala), cytoplasmic + 22 tRNA(Asn), cytoplasmic + 14 tRNA(Gln), cytoplasmic + 45 tRNA(Gly), cytoplasmic + 17 tRNA(Lys), cytoplasmic + 48 tRNA(Phe), cytoplasmic + 37 tRNA(Pro), cytoplasmic + 38 tRNA(Ser), cytoplasmic + 33 tRNA(Thr), cytoplasmic + 19 tRNA(Asp), cytoplasmic + KLMA 40096 peptide + 20 s_1583 + 22 s_1591 in the cytoplasm. r_KLMA_40096_peptide_translation, no gene assigned.
- 699 ATP + 1398 H2O + 699 GTP + 33 Val-tRNA(Val) + 24 Ile-tRNA(Ile) + 26 Leu-tRNA(Leu) + 5 Trp-tRNA(Trp) + 7 Met-tRNA(Met) + 8 Cys-tRNA(Cys) + 6 His-tRNA(His) + 13 Tyr-tRNA(Tyr) + 35 Ala-tRNA(Ala) + 13 Asn-tRNA(Asn) + 10 Gln-tRNA(Gln) + 37 Gly-tRNA(Gly) + 25 Lys-tRNA(Lys) + 8 Phe-tRNA(Phe) + 13 Pro-tRNA(Pro) + 22 Ser-tRNA(Ser) + 16 Thr-tRNA(Thr) + 20 Asp-tRNA(Asp) + 8 s_0428 + 20 s_0748 -> 1398 H+ + 699 ADP + 1398 phosphate + 699 GDP + 33 tRNA(Val), cytoplasmic + 24 tRNA(Ile), cytoplasmic + 26 tRNA(Leu), cytoplasmic + 5 tRNA(Trp), cytoplasmic + 7 tRNA(Met), cytoplasmic + 8 tRNA(Cys), cytoplasmic + 6 tRNA(His), cytoplasmic + 13 tRNA(Tyr), cytoplasmic + 35 tRNA(Ala), cytoplasmic + 13 tRNA(Asn), cytoplasmic + 10 tRNA(Gln), cytoplasmic + 37 tRNA(Gly), cytoplasmic + 25 tRNA(Lys), cytoplasmic + 8 tRNA(Phe), cytoplasmic + 13 tRNA(Pro), cytoplasmic + 22 tRNA(Ser), cytoplasmic + 16 tRNA(Thr), cytoplasmic + 20 tRNA(Asp), cytoplasmic + KLMA 40102 peptide + 8 s_1583 + 20 s_1591 in the cytoplasm. r_KLMA_40102_peptide_translation, no gene assigned.